BOFsensitivity_PA (jdtibochab/sensitivityAnalysis): N-Glycan biosynthesis
Organism: an organism or community that the file does not name
26 reactions and 28 genes.

1. chitobiosyldiphosphodolichol beta-mannosyltransferase, EC 2.4.1.142
   PP-Dol(-a1)GlcNAc(4-b1)GlcNAc + GDP-D-mannose => PP-Dol(-a1)GlcNAc(4-b1)GlcNAc(4-b1)Man + GDP + H+  (cytosol)
   Genes: maker_Scaffold_90-augustus-gene-0.15
   KEGG R05972

2. alpha-1,3-mannosyltransferase (doldpglcnacglcnacmanman), EC 2.4.1.-
   PP-Dol(-a1)GlcNAc(4-b1)GlcNAc(4-b1)Man + GDP-D-mannose => PP-Dol(-a1)GlcNAc(4-b1)GlcNAc(4-b1)Man(3-a1)Man + GDP + H+  (cytosol)
   Genes: maker_Scaffold_511-augustus-gene-0.55
   KEGG R05973

3. alpha-1,6-mannosyltransferase (doldpglcnacglcnacman(man)man), EC 2.4.1.-
   PP-Dol(-a1)GlcNAc(4-b1)GlcNAc(4-b1)Man(3-a1)Man + GDP-D-mannose => PP-Dol(-a1)GlcNAc(4-b1)GlcNAc(4-b1)Man[(6-a1)Man](3-a1)Man + GDP + H+  (cytosol)
   Genes: maker_Scaffold_511-augustus-gene-0.55
   KEGG R06238

4. alpha-1,2-mannosyltransferase (doldpglcnacglcnacman(man)manman), EC 2.4.1.-
   PP-Dol(-a1)GlcNAc(4-b1)GlcNAc(4-b1)Man[(6-a1)Man](3-a1)Man + GDP-D-mannose => PP-Dol(-a1)GlcNAc(4-b1)GlcNAc(4-b1)Man[(6-a1)Man](3-a1)Man(2-a1)Man + GDP + H+  (cytosol)
   Genes: genemark_Scaffold_635-abinit-gene-0.25
   KEGG R06127

5. alpha-1,2-mannosyltransferase (doldpglcnacglcnacman(man)manmanman), EC 2.4.1.-
   PP-Dol(-a1)GlcNAc(4-b1)GlcNAc(4-b1)Man[(6-a1)Man](3-a1)Man(2-a1)Man + GDP-D-mannose => PP-Dol(-a1)GlcNAc(4-b1)GlcNAc(4-b1)Man[(6-a1)Man](3-a1)Man(2-a1)Man(2-a1)Man + GDP + H+  (cytosol)
   Genes: genemark_Scaffold_635-abinit-gene-0.25
   KEGG R06128

6. dolichyl-phosphate-mannose-glycolipid alpha-mannosyltransferase (doldpglcnacglcnacman(manman)manmanman), EC 2.4.1.130
   PP-Dol(-a1)GlcNAc(4-b1)GlcNAc(4-b1)Man[(6-a1)Man](3-a1)Man(2-a1)Man(2-a1)Man + Dolichyl phosphate D-mannose => PP-Dol(-a1)GlcNAc(4-b1)GlcNAc(4-b1)Man[(6-a1)Man(3-a1)Man](3-a1)Man(2-a1)Man(2-a1)Man + Dolichol phosphate + H+  (cytosol)
   KEGG R06258

7. alpha-1,2-mannosyltransferase (doldpglcnacglcnacman(manmanman)manmanman), EC 2.4.1.-
   PP-Dol(-a1)GlcNAc(4-b1)GlcNAc(4-b1)Man[(6-a1)Man(3-a1)Man](3-a1)Man(2-a1)Man(2-a1)Man + Dolichyl phosphate D-mannose => PP-Dol(-a1)GlcNAc(4-b1)GlcNAc(4-b1)Man[(6-a1)Man(3-a1)Man(2-a1)Man](3-a1)Man(2-a1)Man(2-a1)Man + Dolichol phosphate + H+  (cytosol)
   Genes: genemark_Scaffold_791-abinit-gene-0.27
   KEGG R06259

8. dolichyl-phosphate-mannose-glycolipid alpha-mannosyltransferase (doldpglcnacglcnacman(man(man)manman)manmanman), EC 2.4.1.130
   PP-Dol(-a1)GlcNAc(4-b1)GlcNAc(4-b1)Man[(6-a1)Man(3-a1)Man(2-a1)Man](3-a1)Man(2-a1)Man(2-a1)Man + Dolichyl phosphate D-mannose => PP-Dol(-a1)GlcNAc(4-b1)GlcNAc(4-b1)Man[(6-a1)Man[(6-a1)Man](3-a1)Man(2-a1)Man](3-a1)Man(2-a1)Man(2-a1)Man + Dolichol phosphate + H+  (cytosol)
   Genes: genemark_Scaffold_221-abinit-gene-0.28
   KEGG R06260

9. alpha-1,2-mannosyltransferase (doldpglcnacglcnacman(man(manman)manman)manmanman), EC 2.4.1.-
   PP-Dol(-a1)GlcNAc(4-b1)GlcNAc(4-b1)Man[(6-a1)Man[(6-a1)Man](3-a1)Man(2-a1)Man](3-a1)Man(2-a1)Man(2-a1)Man + Dolichyl phosphate D-mannose => PP-Dol(-a1)GlcNAc(4-b1)GlcNAc(4-b1)Man[(6-a1)Man[(6-a1)Man(2-a1)Man](3-a1)Man(2-a1)Man](3-a1)Man(2-a1)Man(2-a1)Man + Dolichol phosphate + H+  (cytosol)
   Genes: genemark_Scaffold_635-abinit-gene-0.25
   KEGG R06261

10. alpha-1,3-glucosyltransferase (doldpglcnacglcnacman(man(manman)manman)manmanmanglc), EC 2.4.1.-
   PP-Dol(-a1)GlcNAc(4-b1)GlcNAc(4-b1)Man[(6-a1)Man[(6-a1)Man(2-a1)Man](3-a1)Man(2-a1)Man](3-a1)Man(2-a1)Man(2-a1)Man + Dolichyl beta-D-glucosyl phosphate => PP-Dol(-a1)GlcNAc(4-b1)GlcNAc(4-b1)Man[(6-a1)Man[(6-a1)Man(2-a1)Man](3-a1)Man(2-a1)Man](3-a1)Man(2-a1)Man(2-a1)Man(3-a1)Glc + Dolichol phosphate + H+  (cytosol)
   Genes: maker_Scaffold_1280-snap-gene-0.151
   KEGG R06262

11. alpha-1,3-glucosyltransferase (doldpglcnacglcnacman(man(manman)manman)manmanmanglcglc), EC 2.4.1.-
   PP-Dol(-a1)GlcNAc(4-b1)GlcNAc(4-b1)Man[(6-a1)Man[(6-a1)Man(2-a1)Man](3-a1)Man(2-a1)Man](3-a1)Man(2-a1)Man(2-a1)Man(3-a1)Glc + Dolichyl beta-D-glucosyl phosphate => PP-Dol(-a1)GlcNAc(4-b1)GlcNAc(4-b1)Man[(6-a1)Man[(6-a1)Man(2-a1)Man](3-a1)Man(2-a1)Man](3-a1)Man(2-a1)Man(2-a1)Man(3-a1)Glc(3-a1)Glc + Dolichol phosphate + H+  (cytosol)
   Genes: maker_Scaffold_1675-snap-gene-0.30
   KEGG R06263

12. alpha-1,2-glucosyltransferase (doldpglcnacglcnacman(man(manman)manman)manmanmanglcglcglc), EC 2.4.1.-
   PP-Dol(-a1)GlcNAc(4-b1)GlcNAc(4-b1)Man[(6-a1)Man[(6-a1)Man(2-a1)Man](3-a1)Man(2-a1)Man](3-a1)Man(2-a1)Man(2-a1)Man(3-a1)Glc(3-a1)Glc + Dolichyl beta-D-glucosyl phosphate => PP-Dol(-a1)GlcNAc(4-b1)GlcNAc(4-b1)Man[(6-a1)Man[(6-a1)Man(2-a1)Man](3-a1)Man(2-a1)Man](3-a1)Man(2-a1)Man(2-a1)Man(3-a1)Glc(3-a1)Glc(2-a1)Glc + Dolichol phosphate + H+  (cytosol)
   Genes: genemark_Scaffold_721-abinit-gene-0.5
   KEGG R06264

13. dolichyl-diphosphooligosaccharide-protein glycotransferase, EC 2.4.1.119
   protein-linked asparagine residue (N-glycosylation site) + PP-Dol(-a1)GlcNAc(4-b1)GlcNAc(4-b1)Man[(6-a1)Man[(6-a1)Man(2-a1)Man](3-a1)Man(2-a1)Man](3-a1)Man(2-a1)Man(2-a1)Man(3-a1)Glc(3-a1)Glc(2-a1)Glc => Asn(-b1)GlcNAc(4-b1)GlcNAc(4-b1)Man[(6-a1)Man[(6-a1)Man(2-a1)Man](3-a1)Man(2-a1)Man](3-a1)Man(2-a1)Man(2-a1)Man(3-a1)Glc(3-a1)Glc(2-a1)Glc + Dolichyl diphosphate + 3 H+  (cytosol)
   Genes: maker_Scaffold_551-augustus-gene-0.55 and maker_Scaffold_1716-snap-gene-0.12 and augustus_masked_Scaffold_479-abinit-gene-0.8 and augustus_masked_Scaffold_498-abinit-gene-0.2 and augustus_masked_Scaffold_175-abinit-gene-0.9 and maker_Scaffold_2066-augustus-gene-0.31
   KEGG R05976

14. mannosyl-oligosaccharide glucosidase (asnglcnacglcnacman(man(manman)manman)manmanmanglcglc) (glc-A), EC 3.2.1.106
   Asn(-b1)GlcNAc(4-b1)GlcNAc(4-b1)Man[(6-a1)Man[(6-a1)Man(2-a1)Man](3-a1)Man(2-a1)Man](3-a1)Man(2-a1)Man(2-a1)Man(3-a1)Glc(3-a1)Glc(2-a1)Glc + H2O => Asn(-b1)GlcNAc(4-b1)GlcNAc(4-b1)Man[(6-a1)Man[(6-a1)Man(2-a1)Man](3-a1)Man(2-a1)Man](3-a1)Man(2-a1)Man(2-a1)Man(3-a1)Glc(3-a1)Glc + alpha-D-glucose  (cytosol)
   Genes: maker_Scaffold_81-snap-gene-0.142
   KEGG R05979

15. glucan 1,3-alpha-glucosidase (asnglcnacglcnacman(man(manman)manman)manmanmanglc) (glc-A), EC 3.2.1.84
   Asn(-b1)GlcNAc(4-b1)GlcNAc(4-b1)Man[(6-a1)Man[(6-a1)Man(2-a1)Man](3-a1)Man(2-a1)Man](3-a1)Man(2-a1)Man(2-a1)Man(3-a1)Glc(3-a1)Glc + H2O => Asn(-b1)GlcNAc(4-b1)GlcNAc(4-b1)Man[(6-a1)Man[(6-a1)Man(2-a1)Man](3-a1)Man(2-a1)Man](3-a1)Man(2-a1)Man(2-a1)Man(3-a1)Glc + alpha-D-glucose  (cytosol)
   Genes: genemark_Scaffold_1781-abinit-gene-0.3
   KEGG R05980

16. glucan 1,3-alpha-glucosidase (asnglcnacglcnacman(man(manman)manman)manmanman) (glc-A), EC 3.2.1.84
   Asn(-b1)GlcNAc(4-b1)GlcNAc(4-b1)Man[(6-a1)Man[(6-a1)Man(2-a1)Man](3-a1)Man(2-a1)Man](3-a1)Man(2-a1)Man(2-a1)Man(3-a1)Glc + H2O => Asn(-b1)GlcNAc(4-b1)GlcNAc(4-b1)Man[(6-a1)Man[(6-a1)Man(2-a1)Man](3-a1)Man(2-a1)Man](3-a1)Man(2-a1)Man(2-a1)Man + alpha-D-glucose  (cytosol)
   Genes: genemark_Scaffold_1781-abinit-gene-0.3
   KEGG R05981

17. mannosyl-oligosaccharide 1,2-alpha-mannosidase (asnglcnacglcnacman(man(man)man)man), EC 3.2.1.113
   Asn(-b1)GlcNAc(4-b1)GlcNAc(4-b1)Man[(6-a1)Man[(6-a1)Man(2-a1)Man](3-a1)Man(2-a1)Man](3-a1)Man(2-a1)Man(2-a1)Man + 4 H2O => Asn(-b1)GlcNAc(4-b1)GlcNAc(4-b1)Man[(6-a1)Man[(6-a1)Man](3-a1)Man](3-a1)Man + 4 D-Mannose  (cytosol)
   Genes: (genemark_Scaffold_89-abinit-gene-1.66) or (maker_Scaffold_214-snap-gene-0.317) or (genemark_Scaffold_243-abinit-gene-0.39)
   KEGG R05982

18. mannosyl-oligosaccharide 1,3-1,6-alpha-mannosidase (asnglcnacglcnacman(man)man), EC 3.2.1.114
   Asn(-b1)GlcNAc(4-b1)GlcNAc(4-b1)Man[(6-a1)Man[(6-a1)Man](3-a1)Man](3-a1)Man + 2 H2O => Asn(-b1)GlcNAc(4-b1)GlcNAc(4-b1)Man[(6-a1)Man](3-a1)Man + 2 D-Mannose  (cytosol)
   Genes: (maker_Scaffold_992-snap-gene-0.178 and maker_Scaffold_2195-augustus-gene-0.25) or (maker_Scaffold_3024-augustus-gene-0.11)
   KEGG R05984

19. glucan 1,3-alpha-glucosidase (asnglcnacglcnacman(man(manman)manman)manmanman) (glc-B), EC 3.2.1.84
   Asn(-b1)GlcNAc(4-b1)GlcNAc(4-b1)Man[(6-a1)Man[(6-a1)Man(2-a1)Man](3-a1)Man(2-a1)Man](3-a1)Man(2-a1)Man(2-a1)Man(3-a1)Glc + H2O => Asn(-b1)GlcNAc(4-b1)GlcNAc(4-b1)Man[(6-a1)Man[(6-a1)Man(2-a1)Man](3-a1)Man(2-a1)Man](3-a1)Man(2-a1)Man(2-a1)Man + beta-D-glucose  (cytosol)
   Genes: genemark_Scaffold_1781-abinit-gene-0.3
   KEGG R05981

20. glucan 1,3-alpha-glucosidase (asnglcnacglcnacman(man(manman)manman)manmanmanglc) (glc-B), EC 3.2.1.84
   Asn(-b1)GlcNAc(4-b1)GlcNAc(4-b1)Man[(6-a1)Man[(6-a1)Man(2-a1)Man](3-a1)Man(2-a1)Man](3-a1)Man(2-a1)Man(2-a1)Man(3-a1)Glc(3-a1)Glc + H2O => Asn(-b1)GlcNAc(4-b1)GlcNAc(4-b1)Man[(6-a1)Man[(6-a1)Man(2-a1)Man](3-a1)Man(2-a1)Man](3-a1)Man(2-a1)Man(2-a1)Man(3-a1)Glc + beta-D-glucose  (cytosol)
   Genes: genemark_Scaffold_1781-abinit-gene-0.3
   KEGG R05980

21. mannosyl-oligosaccharide glucosidase (asnglcnacglcnacman(man(manman)manman)manmanmanglcglc) (glc-B), EC 3.2.1.106
   Asn(-b1)GlcNAc(4-b1)GlcNAc(4-b1)Man[(6-a1)Man[(6-a1)Man(2-a1)Man](3-a1)Man(2-a1)Man](3-a1)Man(2-a1)Man(2-a1)Man(3-a1)Glc(3-a1)Glc(2-a1)Glc + H2O => Asn(-b1)GlcNAc(4-b1)GlcNAc(4-b1)Man[(6-a1)Man[(6-a1)Man(2-a1)Man](3-a1)Man(2-a1)Man](3-a1)Man(2-a1)Man(2-a1)Man(3-a1)Glc(3-a1)Glc + beta-D-glucose  (cytosol)
   Genes: maker_Scaffold_81-snap-gene-0.142
   KEGG R05979

22. dolichyl-diphosphate phosphohydrolase, EC 3.6.1.43
   Dolichyl diphosphate + H2O => Dolichol phosphate + H+ + Phosphate  (cytosol)
   Genes: maker_Scaffold_95-augustus-gene-0.62
   KEGG R01004

23. dolichyl-phosphate beta-D-mannosyltransferase, EC 2.4.1.83
   Dolichol phosphate + GDP-D-mannose => Dolichyl phosphate D-mannose + GDP  (cytosol)
   Genes: maker_Scaffold_426-snap-gene-0.77 and maker_Scaffold_1309-snap-gene-0.38 and genemark_Scaffold_1792-abinit-gene-0.9
   KEGG R01009

24. UDP-GlcNAc:dolichyl-phosphate N-acetylglucosaminephosphotransferase, EC 2.7.8.15
   Dolichol phosphate + 2 H+ + UDP-N-acetyl-D-glucosamine => PP-Dol(-a1)GlcNAc + UMP  (cytosol)
   Genes: maker_Scaffold_432-augustus-gene-0.14
   KEGG R05969

25. UDP-GlcNAc:dolichyl-pyrophosphoryl-GlcNAc GlcNAc transferase, EC 2.4.1.141
   PP-Dol(-a1)GlcNAc + UDP-N-acetyl-D-glucosamine => PP-Dol(-a1)GlcNAc(4-b1)GlcNAc + H+ + UDP  (cytosol)
   Genes: maker_Scaffold_551-augustus-gene-0.55 and maker_Scaffold_1716-snap-gene-0.12 and augustus_masked_Scaffold_479-abinit-gene-0.8 and augustus_masked_Scaffold_498-abinit-gene-0.2 and augustus_masked_Scaffold_175-abinit-gene-0.9 and maker_Scaffold_2066-augustus-gene-0.31
   KEGG R05970

26. dolichyl-phosphate beta-glucosyltransferase, EC 2.4.1.117
   Dolichol phosphate + UDP-glucose => Dolichyl beta-D-glucosyl phosphate + UDP  (cytosol)
   Genes: maker_Scaffold_1686-snap-gene-0.38
   KEGG R01005